De Novo Triacylglycerol Biosynthesis TG(18:0/14:1(9Z)/20:1(11Z)) (PW170242)

Organism: Rattus norvegicus
Category: Metabolic
Propagated by homology from PW019278

Description
A triglyceride (TG, triacylglycerol, TAG, or triacylglyceride) is an ester derived from glycerol and three fatty acids. Triglycerides are the main constituents of body fat in humans and other animals, as well as vegetable fat. They are also present in the blood to enable the bidirectional transference of adipose fat and blood glucose from the liver, and are a major component of human skin oils. (Wikipedia) De novo biosynthesis of triglycerides is also known as the phosphatidic acid pathway, and it is mainly associated with the liver and adipose tissue. All membrane-localized enzymes are coloured dark green in the image. First, dihydroxyacetone phosphate (or glycerone phosphate) from glycolysis is used by the cytosolic enzyme glycerol-3-phosphate dehydrogenase [NAD(+)] to synthesize sn-glycerol 3-phosphate. Second, the mitochondrial outer membrane enzyme glycerol-3-phosphate acyltransferase esterifies an acyl-group to the sn-1 position of sn-glycerol 3-phosphate to form 1-acyl-sn-glycerol 3-phosphate (lysophosphatidic acid or LPA). The next three steps are localized to the endoplasmic reticulum membrane. The enzyme 1-acyl-sn-glycerol-3-phosphate acyltransferase converts LPA into phosphatidic acid (1,2-diacyl-sn-glycerol 3-phosphate) by esterifying an acyl-group to the sn-2 position of the glycerol backbone. Next, magnesium-dependent phosphatidate phosphatase catalyzes the conversion of phosphatidic acid into diacylglycerol. Last, the enzyme diacylglycerol O-acyltransferase synthesizes triacylglycerol from diacylglycerol and a fatty acyl-CoA.

Reactions among these elements
1. Dihydroxyacetone phosphate + NADH => Glycerol 3-phosphate + NAD; catalyst: Glycerol-3-phosphate dehydrogenase [NAD(+)], cytoplasmic
2. Stearoyl-CoA + Glycerol 3-phosphate => Coenzyme A + LysoPA(18:0/0:0); catalyst: Glycerol-3-phosphate acyltransferase (Gpat2), glycerol-3-phosphate acyltransferase
3. LysoPA(18:0/0:0) + Myristoleoyl-CoA => Coenzyme A + PA(18:0/14:1(9Z)); catalyst: 1-Acyl-sn-glycerol-3-phosphate acyltransferase
4. PA(18:0/14:1(9Z)) + Water => DG(18:0/14:1(9Z)/0:0) + Phosphate; catalyst: Phosphatidate phosphatase
5. DG(18:0/14:1(9Z)/0:0) + Gondoyl-CoA => TG(18:0/14:1(9Z)/20:1(11Z)) + Coenzyme A; catalyst: Diacylglycerol O-acyltransferase

Proteins
Glycerol-3-phosphate dehydrogenase [NAD(+)], cytoplasmic (Gpd1, Q5I0F4)

Metabolites
Coenzyme A; DG(18:0/14:1(9Z)/0:0); Dihydroxyacetone phosphate; Glycerol 3-phosphate; Gondoyl-CoA; Hydrogen Ion; LysoPA(18:0/0:0); Myristoleoyl-CoA; NAD; NADH; PA(18:0/14:1(9Z)); Phosphate; Stearoyl-CoA; TG(18:0/14:1(9Z)/20:1(11Z)); Water